One subsystem of 1150773.3 (emmamglass/PATHGENN), a genome-scale metabolic model of Streptococcus pyogenes JRS4: 7 reactions and 11 genes.
The model file names no subsystems; reactions are grouped by the subsystem or pathway that their identifiers have in BiGG, VMH, KEGG or MetaCyc, so a group may be only a fragment of its pathway.
Gene identifiers with a prefix, such as myl:C3E77_01360, appear to be sequence matches in KEGG and can belong to other species.

reaction | equation | compartment | EC | gene rule | PMID
Hexokinase | ATP + D-Glucose ⇌ ADP + H+ + D-glucose-6-phosphate | cytosol | 2.7.1.1, 2.7.1.2 | myl:C3E77_01360 or pnr:AT302_01195 or ljo:LJ_0195 or spm:spyM18_1546 or fmo:C4N19_01680 | -
Dttp:Alpha-D-Glucose-1-Phosphate Thymidylyltransferase | TTP + Glucose-1-phosphate ⇌ dTDPglucose + PPi | cytosol | 2.7.7.24 | spm:spyM18_0990 | -
Dtdp-Glucose 4,6-Dehydratase | dTDPglucose → H2O + dTDP-4-oxo-6-deoxy-D-glucose | cytosol | 4.2.1.46 | spm:spyM18_0993 | -
dTDP-4-dehydro-6-deoxy-D-glucose 3,5-epimerase | dTDP-4-oxo-6-deoxy-D-glucose ⇌ dTDP-4-oxo-L-rhamnose | cytosol | 5.1.3.13 | spy:SPy_0935 | -
Dtdp-4-Dehydrorhamnose Reductase | NADPH + H+ + dTDP-4-oxo-L-rhamnose ⇌ dTDP-rhamnose + NADP | cytosol | 1.1.1.133 | spa:M6_Spy0619 | -
Myo-Inositol-1(Or 4)-Monophosphatase | Inositol 3-phosphate + H2O → Phosphate + L-Inositol | cytosol | 3.1.3.25 | spm:spyM18_1196 | -
myo-Inositol:NAD+ 2-oxidoreductase | NAD + L-Inositol ⇌ 2-Inosose + NADH + H+ | cytosol | 1.1.1.18 | amyy:YIM_10550 | -

Genes: myl:C3E77_01360, pnr:AT302_01195, ljo:LJ_0195, spm:spyM18_1546, fmo:C4N19_01680, spy:SPy_0935, spm:spyM18_0990, spa:M6_Spy0619, spm:spyM18_1196, amyy:YIM_10550, spm:spyM18_0993

Subsystem: Streptomycin biosynthesis